iCN718 strain model 470.3352: Sulfur metabolism
Organism: Acinetobacter baumannii strain 470.3352
6 reactions and 6 genes.

1. Sulfate adenylyltransferase, EC 2.7.7.4
   ATP C10H12N5O13P3 + H+ + Sulfate => Adenosine 5'-phosphosulfate + Diphosphate  (cytosol)
   Genes: ABAYE2790 and ABAYE2791

2. Adenylyl-sulfate kinase, EC 2.7.1.25
   Adenosine 5'-phosphosulfate + ATP C10H12N5O13P3 => ADP C10H12N5O10P2 + H+ + 3'-Phosphoadenylyl sulfate  (cytosol)
   Genes: ABAYE2790

3. Phosphoadenylyl-sulfate reductase (thioredoxin), EC 1.8.4.8
   3'-Phosphoadenylyl sulfate + Reduced thioredoxin => 2 H+ + Adenosine 3',5'-bisphosphate + Sulfite + Oxidized thioredoxin  (cytosol)
   Genes: ABAYE0709

4. 3',5'-bisphosphate nucleotidase, EC 3.1.3.7, 3.1.3.97
   H2O + Adenosine 3',5'-bisphosphate => AMP C10H12N5O7P + Phosphate  (cytosol)
   Genes: ABAYE2037

5. Sulfite reductase (NADPH2), EC 1.8.1.2
   5 H+ + 3 Nicotinamide adenine dinucleotide phosphate - reduced + Sulfite => 3 H2O + Hydrogen sulfide + 3 Nicotinamide adenine dinucleotide phosphate  (cytosol)
   Genes: ABAYE0634 or ABAYE0682

6. SULRSI
   3 H2O + 3 Nicotinamide adenine dinucleotide phosphate + Selenite => 4 H+ + 3 Nicotinamide adenine dinucleotide phosphate - reduced + Selenate  (cytosol)
   Genes: ABAYE0634